De Novo Triacylglycerol Biosynthesis TG(21:0/8:0/12:0) (SMP0101056, PW102096)

Organism: Mus musculus
Category: Metabolite Pathway / Metabolic
Propagated by homology from SMP0026331

Summary:
A triglyceride (TG, triacylglycerol, TAG, or triacylglyceride) is an ester derived from glycerol and three fatty acids. Triglycerides are the main constituents of body fat in humans and other animals, as well as vegetable fat. They are also present in the blood to enable the bidirectional transference of adipose fat and blood glucose from the liver, and are a major component of human skin oils (Wikipedia). De novo biosynthesis of triglycerides is also known as the phosphatidic acid pathway, and it is mainly associated with the liver and adipose tissue. All membrane-localized enzymes are coloured dark green in the image. First, dihydroxyacetone phosphate (or glycerone phosphate) from glycolysis is used by the cytosolic enzyme glycerol-3-phosphate dehydrogenase [NAD(+)] to synthesize sn-glycerol 3-phosphate. Second, the mitochondrial outer membrane enzyme glycerol-3-phosphate acyltransferase esterifies an acyl-group to the sn-1 position of sn-glycerol 3-phosphate to form 1-acyl-sn-glycerol 3-phosphate (lysophosphatidic acid or LPA). The next three steps are localized to the endoplasmic reticulum membrane. The enzyme 1-acyl-sn-glycerol-3-phosphate acyltransferase converts LPA into phosphatidic acid (1,2-diacyl-sn-glycerol 3-phosphate) by esterifying an acyl-group to the sn-2 position of the glycerol backbone. Next, magnesium-dependent phosphatidate phosphatase catalyzes the conversion of phosphatidic acid into diacylglycerol. Last, the enzyme diacylglycerol O-acyltransferase synthesizes triacylglycerol from diacylglycerol and a fatty acyl-CoA.

Proteins:
Diacylglycerol O-acyltransferase 1 (Dgat1, Q9Z2A7); Glycerol-3-phosphate acyltransferase 1, mitochondrial (Gpam, Q61586); Phosphatidate phosphatase LPIN1 (Lpin1, Q91ZP3); 1-acyl-sn-glycerol-3-phosphate acyltransferase beta (Agpat2, Q8K3K7); Glycerol-3-phosphate dehydrogenase [NAD(+)], cytoplasmic (Gpd1, P13707)

Metabolites:
Coenzyme A; DG(21:0/8:0/0:0); Dihydroxyacetone phosphate; Glycerol 3-phosphate; Heneicosanoyl-CoA; Hydrogen Ion; LPA(21:0/0:0); Lauroyl-CoA; NAD; NADH; Octanoyl-CoA; PA(21:0/8:0); Phosphate; TG(21:0/8:0/12:0); Water

Reactions:
1. NADH + Dihydroxyacetone phosphate + Hydrogen Ion => NAD + Glycerol 3-phosphate; catalysed by Glycerol-3-phosphate dehydrogenase [NAD(+)], cytoplasmic (Gpd1)
2. Heneicosanoyl-CoA + Glycerol 3-phosphate => Coenzyme A + LPA(21:0/0:0); catalysed by Glycerol-3-phosphate acyltransferase 1, mitochondrial (Gpam)
3. Transport: LPA(21:0/0:0) [Mitochondrial Outer Membrane] => LPA(21:0/0:0) [Endoplasmic Reticulum Membrane]
4. LPA(21:0/0:0) + Octanoyl-CoA => Coenzyme A + PA(21:0/8:0); catalysed by 1-acyl-sn-glycerol-3-phosphate acyltransferase beta (Agpat2)
5. Water + PA(21:0/8:0) => DG(21:0/8:0/0:0) + Phosphate; catalysed by Phosphatidate phosphatase LPIN1 (Lpin1)
6. DG(21:0/8:0/0:0) + Lauroyl-CoA => Coenzyme A + TG(21:0/8:0/12:0); catalysed by Diacylglycerol O-acyltransferase 1 (Dgat1)

Linked pathways:
Glycolysis via Dihydroxyacetone phosphate

References:
PMID 8944226, PMID 3027100, PMID 3755721, PMID 3015943, PMID 11792863, PMID 11138012, PMID 16141072